One subsystem of Gut microbiome atlas model msp_0182, a genome-scale metabolic model of Firmicutes bacterium CAG:424 (metagenomic species pangenome msp_0182): 16 reactions.
The model file names no subsystems; reactions are grouped by the subsystem or pathway that their identifiers have in BiGG, VMH, KEGG or MetaCyc, so a group may be only a fragment of its pathway.

1. 2-Hydroxybutane-1,2,4-tricarboxylate 2-oxoglutarate-lyase, EC 2.3.3.14, 4.1.3.21
   H2O + Acetyl-CoA + 2-Oxoglutarate -> CoA + H+ + Homocitrate  (cytosol)

2. L-2-Aminoadipate:2-oxoglutarate aminotransferase, EC 2.6.1.39
   2-Oxoglutarate + L-2-Aminoadipate <-> L-Glutamate + 2-Oxoadipate  (cytosol)

3. Acetyl-L,L-diaminopimelate aminotransferase, EC 2.6.1.-
   2-Oxoglutarate + N-acetyl-LL-2,6-diaminopimelate <-> L-Glutamate + L-2-Acetamido-6-oxopimelate  (cytosol)

4. N-Succinyl-L-2,6-diaminoheptanedioate:2-ocoglytarate, EC 2.6.1.17
   2-Oxoglutarate + N-Succinyl-L-2,6-diaminopimelate <-> L-Glutamate + N-Succinyl-L-2-amino-6-oxopimelate  (cytosol)

5. Acetyl-CoA:L-2,3,4,5-tetrahydrodipicolinate N2-acetyltransferase, EC 2.3.1.89
   H2O + Acetyl-CoA + tetrahydrodipicolinate <-> CoA + L-2-Acetamido-6-oxopimelate  (cytosol)

6. N6-Acetyl-LL-2,6-diaminoheptanedioate amidohydrolase, EC 3.5.1.47
   H2O + N-acetyl-LL-2,6-diaminopimelate -> Acetate + LL-2,6-Diaminopimelate  (cytosol)

7. N-Succinyl-LL-2,6-diaminoheptanedioate amidohydrolase, EC 3.5.1.18
   H2O + N-Succinyl-L-2,6-diaminopimelate <-> Succinate + LL-2,6-Diaminopimelate  (cytosol)

8. LL-2,6-Diaminoheptanedioate 2-epimerase, EC 5.1.1.7
   LL-2,6-Diaminopimelate <-> meso-2,6-Diaminopimelate  (cytosol)

9. meso-2,6-Diaminoheptanedioate carboxy-lyase, EC 4.1.1.20
   H+ + meso-2,6-Diaminopimelate -> CO2 + L-Lysine  (cytosol)

10. N6-(L-1,3-Dicarboxypropyl)-L-lysine:NAD+ oxidoreductase, EC 1.5.1.7
   NADH + 2-Oxoglutarate + L-Lysine + H+ -> H2O + NAD + Saccharopine  (cytosol)

11. meso-2,6-diaminoheptanedioate:NADP+ oxidoreductase (deaminating), EC 1.4.1.16
   H2O + NADP + meso-2,6-Diaminopimelate <-> NADPH + NH3 + H+ + L-2-Amino-6-oxopimelate  (cytosol)

12. UDP-N-acetylmuramoyl-L-alanyl-D-glutamate:meso-2,6-, EC 6.3.2.13
   ATP + meso-2,6-Diaminopimelate + UDP-N-acetylmuramoyl-L-alanyl-D-glutamate -> ADP + Phosphate + H+ + UDP-N-acetylmuramoyl-L-alanyl-D-gamma-glutamyl-meso-2-6-diaminopimelate  (cytosol)

13. UDP-N-acetylmuramoyl-L-alanyl-D-glutamyl-meso-2,6-, EC 6.3.2.10, 6.3.2.15
   ATP + Ala-Ala + UDP-N-acetylmuramoyl-L-alanyl-D-gamma-glutamyl-meso-2-6-diaminopimelate -> ADP + Phosphate + H+ + UDP-N-acetylmuramoyl-L-alanyl-D-glutamyl-6-carboxy-L-lysyl-D-alanyl- D-alanine  (cytosol)

14. LL-2,6-diaminoheptanedioate:2-oxoglutarate aminotransferase, EC 2.6.1.83
   2-Oxoglutarate + LL-2,6-Diaminopimelate -> H2O + L-Glutamate + H+ + tetrahydrodipicolinate  (cytosol)

15. 2,3,4,5-Tetrahydrodipicolinate:NAD+ oxidoreductase, EC 1.3.1.26
   NAD + tetrahydrodipicolinate <-> NADH + H+ + Dihydrodipicolinate  (cytosol)

16. 2,3,4,5-Tetrahydrodipicolinate:NADP+ oxidoreductase, EC 1.3.1.26
   NADP + tetrahydrodipicolinate <-> NADPH + H+ + Dihydrodipicolinate  (cytosol)

Subsystem: Lysine biosynthesis